Staphylococcus_aureus_subsp._aureus_N315_SEED_model (yw595/SEED): Exchange and demand reactions
Organism: Staphylococcus aureus subsp. aureus N315
111 reactions.

Boundary reactions, extracellular, both ways: BIOT; Riboflavin; L-Methionine S-oxide; Heme; Urea; Thiamin; Na+_Na; met-L-ala-L; L-Isoleucine; HYXN; Choline; Maltose; Carnitine; Ca2+; Vitamin B12r; H2O; ala-L-glu-L; D-Glucose; D-mannose-6-phosphate; gly-asp-L; Gly-Cys; L-Fucose 1-phosphate; D-glucose-6-phosphate; gly-pro-L; L-Lactate; L-Methionine; D-Serine; Sulfate; D-Alanine; D-Fructose; Thyminose; L-Glutamate; Amylotriose; Gly-Phe; D-Ribose; Uracil; Ferrichrome; Sucrose; Vitamin B12; Ornithine; L-Valine; Phosphate; Gly-Tyr; 4-Hydroxy-benzylalcohol; Nitrite; 2-Oxoglutarate; Glycerol; NH3; XAN; Dulcose; 5-Methylthio-D-ribose; D-Methionine; L-Lysine; L-Alanine; Fe2+; Mn2+; Ni2+; Gly-Met; Mg_Mg; D-Mannose; ala-L-Thr-L; L-Serine; Citrate; D-Mannitol; H+; Zn2+; Arsenite; L-Cysteine; Gly-Leu; Co2+; Gly-Gln; L-Leucine; L-Proline; Ala-Leu; ARSENOBETAINE; O2; Cu2+; Glycine; L-Arginine; Molybdate; CO2; Cbl; L-alanylglycine; Arsenate; K+; L-methionine R-oxide; Ala-His; Glycerol-3-phosphate; LACT; Spermidine; BET; Fe(III)dicitrate; Cl-; GLCN; ala-L-asp-L; gly-glu-L; TRHL; L-Malate; Maltohexaose; Formate; gly-asn-L; fe3; N-Acetyl-D-glucosamine; L-Arabinose; Nitrate; Putrescine; L-Glutamine; Cys-Gly; Choline sulfate; Ala-Gln.
Boundary reactions, cytosol, both ways: Biomass.